Metabolic pathways - Spongiibacter taiwanensis (part 5 of 7)
KEGG pathway staw01100
Organism: Spongiibacter taiwanensis (Prokaryotes > Bacteria > other Gammaproteobacteria > Spongiibacter)
Projected from a reference pathway through KEGG orthologs, so not all of it need apply to this organism.
Only part of this genome's gene assignments is listed here.

[Cumate degradation, p-cumate => 2-oxopent-4-enoate + 2-methylpropanoate (module M00539, partly present)]
1) p-Cumate <=> cis-2,3-Dihydroxy-2,3-dihydro-p-cumate. p-Cumate + Oxygen + NADH + H+ <=> cis-2,3-Dihydroxy-2,3-dihydro-p-cumate + NAD+ (R05247, EC 1.14.12.25). Catalysed by p-cumate 2,3-dioxygenase subunit alpha: NCG89_14290; p-cumate 2,3-dioxygenase subunit beta: NCG89_14295; p-cumate 2,3-dioxygenase ferredoxin component: NCG89_14265.
2) cis-2,3-Dihydroxy-2,3-dihydro-p-cumate <=> 2,3-Dihydroxy-p-cumate. cis-2,3-Dihydroxy-2,3-dihydro-p-cumate + NAD+ <=> 2,3-Dihydroxy-p-cumate + NADH + H+ (R05240, EC 1.3.1.58). Catalysed by 2,3-dihydroxy-2,3-dihydro-p-cumate dehydrogenase: NCG89_14260.
3) 2,3-Dihydroxy-p-cumate <=> 2-Hydroxy-3-carboxy-6-oxo-7-methylocta-2,4-dienoate. 2,3-Dihydroxy-p-cumate + Oxygen <=> 2-Hydroxy-3-carboxy-6-oxo-7-methylocta-2,4-dienoate (R05248, EC 1.13.11.-). Catalysed by 2,3-dihydroxy-p-cumate/2,3-dihydroxybenzoate 3,4-dioxygenase: NCG89_14255.
4) 2-Hydroxy-3-carboxy-6-oxo-7-methylocta-2,4-dienoate <=> 2-Hydroxy-6-oxo-7-methylocta-2,4-dienoate. 2-Hydroxy-3-carboxy-6-oxo-7-methylocta-2,4-dienoate <=> 2-Hydroxy-6-oxo-7-methylocta-2,4-dienoate + CO2 (R05377, EC 4.1.1.-). Catalysed by HCOMODA/2-hydroxy-3-carboxy-muconic semialdehyde decarboxylase: NCG89_14285.
5) 2-Hydroxy-6-oxo-7-methylocta-2,4-dienoate <=> 2-Hydroxy-2,4-pentadienoate + 2-Methylpropanoate. Reaction R05364.

[Adenine ribonucleotide degradation, AMP => Urate (module M00958, partly present)]
1) AMP <=> IMP. Reaction R00181.
2) IMP <=> Inosine. IMP + H2O <=> Inosine + Orthophosphate (R01126, EC 3.1.3.5, 3.1.3.-). Catalysed by 5'-nucleotidase: NCG89_01490; GMP/IMP 5'-nucleotidase: yrfG (NCG89_10350).
3) From the substrate of step 1: AMP <=> Adenosine. AMP + H2O <=> Adenosine + Orthophosphate (R00183, EC 3.1.3.5). Catalysed by 5'-nucleotidase: NCG89_01490.
4) Adenosine <=> Inosine. Adenosine + H2O <=> Inosine + Ammonia (R01560, EC 3.5.4.4). Catalysed by purine-nucleoside/S-methyl-5'-thioadenosine phosphorylase / adenosine deaminase: pgeF.
5) Inosine <=> Hypoxanthine. Inosine + Orthophosphate <=> Hypoxanthine + alpha-D-Ribose 1-phosphate (R01863, EC 2.4.2.1). Catalysed by purine-nucleoside/S-methyl-5'-thioadenosine phosphorylase / adenosine deaminase: pgeF; purine/pyrimidine-nucleoside phosphorylase: NCG89_16250.
6) Hypoxanthine <=> Xanthine. Reaction R01768 or R01769.
7) Xanthine <=> Urate. Reaction R02103 or R02107.

[C1-unit interconversion, prokaryotes (module M00140, partly present)]
1) Tetrahydrofolate <=> 5,10-Methylenetetrahydrofolate. Reaction R00945 (NCG89_10800), as in step 6 of module M00532.
2) 5,10-Methylenetetrahydrofolate <=> 5,10-Methenyltetrahydrofolate. 5,10-Methylenetetrahydrofolate + NADP+ <=> 5,10-Methenyltetrahydrofolate + NADPH (R01220, EC 1.5.1.5). Catalysed by methylenetetrahydrofolate dehydrogenase (NADP+) / methenyltetrahydrofolate cyclohydrolase: folD (NCG89_00190).
3) 5,10-Methenyltetrahydrofolate <=> 10-Formyltetrahydrofolate. 5,10-Methenyltetrahydrofolate + H2O <=> 10-Formyltetrahydrofolate + H+ (R01655, EC 3.5.4.9). Catalysed by methylenetetrahydrofolate dehydrogenase (NADP+) / methenyltetrahydrofolate cyclohydrolase: folD.
4) 10-Formyltetrahydrofolate <=> Tetrahydrofolate. Reaction R00943.

[Isoleucine biosynthesis, pyruvate => 2-oxobutanoate (module M00535, partly present)]
1) Pyruvate <=> (R)-2-Methylmalate. Reaction R07399.
2) (R)-2-Methylmalate <=> 2-Methylmaleate. (R)-2-Methylmalate <=> 2-Methylmaleate + H2O (R03896, EC 4.2.1.35). Catalysed by 3-isopropylmalate/(R)-2-methylmalate dehydratase large subunit: leuC; 3-isopropylmalate/(R)-2-methylmalate dehydratase small subunit: leuD.
3) 2-Methylmaleate <=> D-erythro-3-Methylmalate. 2-Methylmaleate + H2O <=> D-erythro-3-Methylmalate (R03898, EC 4.2.1.35). Catalysed by 3-isopropylmalate/(R)-2-methylmalate dehydratase large subunit: leuC; 3-isopropylmalate/(R)-2-methylmalate dehydratase small subunit: leuD.
4) D-erythro-3-Methylmalate <=> 2-Oxobutanoate. 2-Oxobutanoate + CO2 + NADH + H+ <=> D-erythro-3-Methylmalate + NAD+ (R00994, EC 1.1.1.85). Catalysed by 3-isopropylmalate dehydrogenase: leuB.

[dTDP-L-Rha biosynthesis, Glc-1P => dTDP-L-Rha (module M00793, partly present)]
1) D-Glucose 1-phosphate <=> dTDP-glucose. Reaction R02328.
2) dTDP-glucose <=> dTDP-4-oxo-6-deoxy-D-glucose. dTDP-glucose <=> dTDP-4-oxo-6-deoxy-D-glucose + H2O (R06513, EC 4.2.1.46). Catalysed by dTDP-glucose 4,6-dehydratase: rfbB (NCG89_07305).
3) dTDP-4-oxo-6-deoxy-D-glucose <=> dTDP-4-dehydro-beta-L-rhamnose (R06514, EC 5.1.3.13). Catalysed by dTDP-4-dehydrorhamnose 3,5-epimerase: rfbC (NCG89_07300).
4) dTDP-4-dehydro-beta-L-rhamnose <=> dTDP-L-rhamnose. dTDP-L-rhamnose + NADP+ <=> dTDP-4-dehydro-beta-L-rhamnose + NADPH + H+ (R02777, EC 1.1.1.133). Catalysed by dTDP-4-dehydrorhamnose reductase: rfbD (NCG89_07295), NCG89_07430.

[Thiamine salvage pathway, HMP/HET => TMP (module M00899, partly present)]
1) 5-(2-Hydroxyethyl)-4-methylthiazole <=> 4-Methyl-5-(2-phosphooxyethyl)thiazole. Reaction R04448.
2) New starting compound: 4-Amino-5-hydroxymethyl-2-methylpyrimidine <=> 4-Amino-2-methyl-5-(phosphooxymethyl)pyrimidine. ATP + 4-Amino-5-hydroxymethyl-2-methylpyrimidine <=> ADP + 4-Amino-2-methyl-5-(phosphooxymethyl)pyrimidine (R03471, EC 2.7.1.49). Catalysed by hydroxymethylpyrimidine kinase / phosphomethylpyrimidine kinase / thiamine-phosphate diphosphorylase: thiD.
3) 4-Amino-2-methyl-5-(phosphooxymethyl)pyrimidine <=> 4-Amino-5-hydroxymethyl-2-methylpyrimidine diphosphate. Reaction R04509 (thiD), as in step 7 of module M00895.
4) 4-Amino-5-hydroxymethyl-2-methylpyrimidine diphosphate + 4-Methyl-5-(2-phosphooxyethyl)thiazole <=> Thiamin monophosphate. 4-Amino-5-hydroxymethyl-2-methylpyrimidine diphosphate + 4-Methyl-5-(2-phosphooxyethyl)thiazole <=> Diphosphate + Thiamin monophosphate (R03223, EC 2.5.1.3). Catalysed by hydroxymethylpyrimidine kinase / phosphomethylpyrimidine kinase / thiamine-phosphate diphosphorylase: thiD.

[C10-C20 isoprenoid biosynthesis, bacteria (module M00364, partly present)]
1) Dimethylallyl diphosphate + Isopentenyl diphosphate <=> Geranyl diphosphate. Dimethylallyl diphosphate + Isopentenyl diphosphate <=> Diphosphate + Geranyl diphosphate (R01658, EC 2.5.1.1). Catalysed by farnesyl diphosphate synthase: NCG89_10985.
2) Geranyl diphosphate + Isopentenyl diphosphate <=> trans,trans-Farnesyl diphosphate. Geranyl diphosphate + Isopentenyl diphosphate <=> Diphosphate + trans,trans-Farnesyl diphosphate (R02003, EC 2.5.1.10). Catalysed by farnesyl diphosphate synthase: NCG89_10985.
3) trans,trans-Farnesyl diphosphate + Isopentenyl diphosphate <=> Geranylgeranyl diphosphate. Reaction R02061.

[Tyrosine biosynthesis, chorismate => arogenate => tyrosine (module M00040, partly present)]
1) Chorismate <=> Prephenate (R01715, EC 5.4.99.5). Catalysed by chorismate mutase / prephenate dehydratase: pheA (NCG89_16390).
2) Prephenate <=> L-Arogenate. Reaction R01731.
3) L-Arogenate <=> L-Tyrosine. L-Arogenate + NAD+ <=> L-Tyrosine + CO2 + NADH + H+ (R00732, EC 1.3.1.43). Catalysed by cyclohexadieny/prephenate dehydrogenase / 3-phosphoshikimate 1-carboxyvinyltransferase: aroA.

[Propanoyl-CoA metabolism, propanoyl-CoA => succinyl-CoA (module M00741, partly present)]
1) Propanoyl-CoA <=> (S)-Methylmalonyl-CoA. Reaction R01859.
2) (S)-Methylmalonyl-CoA <=> (R)-Methylmalonyl-CoA. (R)-Methylmalonyl-CoA <=> (S)-Methylmalonyl-CoA (R02765, EC 5.1.99.1). Catalysed by methylmalonyl-CoA/ethylmalonyl-CoA epimerase: mce (NCG89_01460).
3) (R)-Methylmalonyl-CoA <=> Succinyl-CoA (R00833, EC 5.4.99.2). Catalysed by methylmalonyl-CoA mutase: scpA (NCG89_01455).

[Assimilatory nitrate reduction, nitrate => ammonia (module M00531, partly present)]
1) Nitrate <=> Nitrite. Nitrite + H2O + 2 Oxidized ferredoxin <=> Nitrate + 2 Reduced ferredoxin (R00791, EC 1.7.7.2). Catalysed by ferredoxin-nitrate reductase: NCG89_03840.
2) Nitrite <=> Ammonia. Ammonia + 3 NAD+ + 2 H2O <=> Nitrite + 3 NADH + 3 H+ (R00787, EC 1.7.1.15). Catalysed by nitrite reductase (NADH) large subunit: nirB (NCG89_06390); nitrite reductase (NADH) small subunit: nirD (NCG89_06395).

[Guanine ribonucleotide degradation, GMP => Urate (module M00959, partly present)]
1) GMP <=> Guanosine. GMP + H2O <=> Guanosine + Orthophosphate (R01227, EC 3.1.3.5, 3.1.3.-). Catalysed by 5'-nucleotidase: NCG89_01490; GMP/IMP 5'-nucleotidase: yrfG.
2) Guanosine <=> Guanine. Guanosine + Orthophosphate <=> Guanine + alpha-D-Ribose 1-phosphate (R02147, EC 2.4.2.1). Catalysed by purine-nucleoside/S-methyl-5'-thioadenosine phosphorylase / adenosine deaminase: pgeF; purine/pyrimidine-nucleoside phosphorylase: NCG89_16250.
3) Guanine <=> Xanthine. Reaction R01676.
4) Xanthine <=> Urate. Reaction R02103 or R02107.

[Dimethylsulfoniopropionate (DMSP) degradation, demethylation pathway, DMSP => methanethiol (module M00990, partly present)]
1) S,S-Dimethyl-beta-propiothetin <=> 3-(Methylthio)propanoate. Reaction R10333.
2) 3-(Methylthio)propanoate <=> 3-(Methylthio)propanoyl-CoA. ATP + 3-(Methylthio)propanoate + CoA <=> AMP + Diphosphate + 3-(Methylthio)propanoyl-CoA (R10820, EC 6.2.1.44). Catalysed by 3-(methylthio)propionyl---CoA ligase: NCG89_09105, NCG89_13240.
3) 3-(Methylthio)propanoyl-CoA <=> 3-(Methylthio)acryloyl-CoA. 3-(Methylthio)propanoyl-CoA + Acceptor <=> 3-(Methylthio)acryloyl-CoA + Reduced acceptor (R11130, EC 1.3.99.41). Catalysed by 3-(methylsulfanyl)propanoyl-CoA dehydrogenase: NCG89_13400, NCG89_13405, NCG89_16075.
4) 3-(Methylthio)acryloyl-CoA <=> Methanethiol + Acetaldehyde. Reaction R10936.

[GDP-Man biosynthesis, Man => GDP-Man (module M01015, partly present)]
1) D-Mannose <=> D-Mannose 6-phosphate. Reaction R01326.
2) D-Mannose 6-phosphate <=> D-Mannose 1-phosphate (R01818, EC 5.4.2.8). Catalysed by phosphomannomutase: NCG89_07400.
3) D-Mannose 1-phosphate <=> GDP-mannose. GTP + D-Mannose 1-phosphate <=> Diphosphate + GDP-mannose (R00885, EC 2.7.7.13). Catalysed by mannose-1-phosphate guanylyltransferase: NCG89_11520.

[Further reactions]
- (25R)-3alpha,7alpha,12alpha-Trihydroxy-5beta-cholestan-26-oyl-CoA <=> (25S)-3alpha,7alpha,12alpha-Trihydroxy-5beta-cholestan-26-oyl-CoA (R08734, EC 5.1.99.4). Catalysed by alpha-methylacyl-CoA racemase: NCG89_03320, NCG89_08015, NCG89_13795.
- (25R)-3alpha,7alpha-Dihydroxy-5beta-cholestanoyl-CoA <=> (25S)-3alpha,7alpha-Dihydroxy-5beta-cholestanoyl-CoA (R08739, EC 5.1.99.4). Catalysed by alpha-methylacyl-CoA racemase: NCG89_03320, NCG89_08015, NCG89_13795.
- 3-Hydroxypropionyl-CoA <=> Propenoyl-CoA. 3-Hydroxypropionyl-CoA <=> Propenoyl-CoA + H2O (R03045, EC 4.2.1.17). Catalysed by enoyl-CoA hydratase: NCG89_13760; 3-hydroxyacyl-CoA dehydrogenase / enoyl-CoA hydratase / 3-hydroxybutyryl-CoA epimerase: NCG89_13920; 3-hydroxyacyl-CoA dehydrogenase / enoyl-CoA hydratase / 3-hydroxybutyryl-CoA epimerase / enoyl-CoA isomerase: fadB, NCG89_13680.
- Propenoyl-CoA <=> Propanoyl-CoA. Propanoyl-CoA + NADP+ <=> Propenoyl-CoA + NADPH + H+ (R00919, EC 1.3.1.-). Catalysed by acrylyl-CoA reductase (NADPH): NCG89_01280.
- 2-Methylfumaryl-CoA <=> 3-Methylfumaryl-CoA (R09283, EC 5.4.1.3). Catalysed by 2-methylfumaryl-CoA isomerase: NCG89_13785.
- 3-Methylfumaryl-CoA <=> (3S)-Citramalyl-CoA. 3-Methylfumaryl-CoA + H2O <=> (3S)-Citramalyl-CoA (R09282, EC 4.2.1.153). Catalysed by 3-methylfumaryl-CoA hydratase: NCG89_13770.
- 3-Oxo-OPC8-CoA <=> OPC6-CoA. OPC6-CoA + Acetyl-CoA <=> CoA + 3-Oxo-OPC8-CoA (R07891, EC 2.3.1.16). Catalysed by acetyl-CoA acyltransferase: fadA, NCG89_03930.
- 3-Oxo-OPC6-CoA <=> OPC4-CoA. OPC4-CoA + Acetyl-CoA <=> CoA + 3-Oxo-OPC6-CoA (R07895, EC 2.3.1.16). Catalysed by acetyl-CoA acyltransferase: fadA, NCG89_03930.
- 3-Oxo-OPC4-CoA <=> (+)-7-Isojasmonic acid CoA. (+)-7-Isojasmonic acid CoA + Acetyl-CoA <=> CoA + 3-Oxo-OPC4-CoA (R07899, EC 2.3.1.16). Catalysed by acetyl-CoA acyltransferase: fadA, NCG89_03930.
- (2S)-Ethylmalonyl-CoA <=> (2R)-Ethylmalonyl-CoA (R09979, EC 5.1.99.1). Catalysed by methylmalonyl-CoA/ethylmalonyl-CoA epimerase: mce.
- (2S)-Methylsuccinyl-CoA <=> 2-Methylfumaryl-CoA. (2S)-Methylsuccinyl-CoA + Electron-transferring flavoprotein <=> 2-Methylfumaryl-CoA + Reduced electron-transferring flavoprotein (R09293, EC 1.3.8.12). Catalysed by (2S)-methylsuccinyl-CoA dehydrogenase: NCG89_13780.
- 2-Oxoglutarate <=> L-Glutamate. L-Glutamate + NADP+ + H2O <=> 2-Oxoglutarate + Ammonia + NADPH + H+ (R00248, EC 1.4.1.13). Catalysed by glutamate synthase (NADPH) large chain: gltB (NCG89_13165); glutamate synthase (NADPH) small chain: NCG89_13170.
- D-Erythrose 4-phosphate + Glycerone phosphate <=> Sedoheptulose 1,7-bisphosphate. Sedoheptulose 1,7-bisphosphate <=> Glycerone phosphate + D-Erythrose 4-phosphate (R01829, EC 4.1.2.13). Catalysed by fructose-bisphosphate aldolase, class II: fba.
- Cobyrinate <=> Cob(II)yrinate a,c diamide. Cobyrinate + 2 L-Glutamine + 2 ATP + 2 H2O <=> Cob(II)yrinate a,c diamide + 2 L-Glutamate + 2 ADP + 2 Orthophosphate (R05815, EC 6.3.5.11). Catalysed by cobyrinic acid a,c-diamide synthase: NCG89_05000.
- trans-Anhydromevalonate 5-phosphate <=> Isopentenyl phosphate. trans-Anhydromevalonate 5-phosphate <=> Isopentenyl phosphate + CO2 (R12895, EC 4.1.1.126). Catalysed by flavin prenyltransferase: NCG89_06295.
- 5-Oxopentanoate <=> Glutarate. 5-Oxopentanoate + NAD+ + H2O <=> Glutarate + NADH + H+ (R02401, EC 1.2.1.20). Catalysed by succinate-semialdehyde dehydrogenase / glutarate-semialdehyde dehydrogenase: NCG89_06945, NCG89_12720.
- (S)-2-Hydroxyglutarate <=> 2-Oxoglutarate. (S)-2-Hydroxyglutarate + Quinone <=> 2-Oxoglutarate + Hydroquinone (R12217, EC 1.1.5.13). Catalysed by (S)-2-hydroxyglutarate dehydrogenase: lhgO (NCG89_04760).
- 1,4-Dihydroxy-2-naphthoyl-CoA <=> 1,4-Dihydroxy-2-naphthoate. 1,4-Dihydroxy-2-naphthoyl-CoA + H2O <=> 1,4-Dihydroxy-2-naphthoate + CoA (R07262, EC 3.1.2.28). Catalysed by 1,4-dihydroxy-2-naphthoyl-CoA hydrolase: NCG89_15605.
- Hydrogenobyrinate <=> Hydrogenobyrinate a,c diamide. Hydrogenobyrinate + 2 L-Glutamine + 2 ATP + 2 H2O <=> Hydrogenobyrinate a,c diamide + 2 Orthophosphate + 2 L-Glutamate + 2 ADP (R05224, EC 6.3.5.9). Catalysed by cobyrinic acid a,c-diamide synthase: NCG89_05000.
- Hydrogenobyrinate a,c diamide <=> Cob(II)yrinate a,c diamide. Hydrogenobyrinate a,c diamide + Cobalt ion + ATP + H2O <=> Cob(II)yrinate a,c diamide + Orthophosphate + ADP + H+ (R05227, EC 6.6.1.2). Catalysed by cobaltochelatase CobN: NCG89_05480.
- Uridine <=> alpha-D-Ribose 1-phosphate. Uridine + Orthophosphate <=> Uracil + alpha-D-Ribose 1-phosphate (R01876, EC 2.4.2.2). Catalysed by purine/pyrimidine-nucleoside phosphorylase: NCG89_16250.
- Demethylmenaquinol <=> Menaquinol. Demethylmenaquinol + S-Adenosyl-L-methionine <=> Menaquinol + S-Adenosyl-L-homocysteine (R09736, EC 2.1.1.163). Catalysed by demethylmenaquinone methyltransferase / 2-methoxy-6-polyprenyl-1,4-benzoquinol methylase: ubiE.
- UDP-glucose <=> UDP-glucuronate. UDP-glucose + H2O + 2 NAD+ <=> UDP-glucuronate + 2 NADH + 2 H+ (R00286, EC 1.1.1.22). Catalysed by UDPglucose 6-dehydrogenase: NCG89_11515.
- trans-Cinnamate <=> cis-3-(3-Carboxyethenyl)-3,5-cyclohexadiene-1,2-diol. trans-Cinnamate + Oxygen + NADH + H+ <=> cis-3-(3-Carboxyethenyl)-3,5-cyclohexadiene-1,2-diol + NAD+ (R06783, EC 1.14.12.19). Catalysed by 3-phenylpropionate/trans-cinnamate dioxygenase ferredoxin reductase component: NCG89_15140.
- 4-Methylbenzyl alcohol <=> p-Tolualdehyde. 4-Methylbenzyl alcohol + NAD+ <=> p-Tolualdehyde + NADH + H+ (R05282, EC 1.1.1.90). Catalysed by aryl-alcohol dehydrogenase: NCG89_14365, NCG89_15655.
- 2-Methylbenzyl alcohol <=> 2-Methylbenzaldehyde. 2-Methylbenzyl alcohol + NAD+ <=> 2-Methylbenzaldehyde + NADH + H+ (R05348, EC 1.1.1.90). Catalysed by aryl-alcohol dehydrogenase: NCG89_14365, NCG89_15655.
- 3-Methylbenzyl alcohol <=> 3-Methylbenzaldehyde. 3-Methylbenzyl alcohol + NAD+ <=> 3-Methylbenzaldehyde + NADH + H+ (R05347, EC 1.1.1.90). Catalysed by aryl-alcohol dehydrogenase: NCG89_14365, NCG89_15655.
- 2-(1,2-Epoxy-1,2-dihydrophenyl)acetyl-CoA <=> 2-Oxepin-2(3H)-ylideneacetyl-CoA (R09837, EC 5.3.3.18). Catalysed by 2-(1,2-epoxy-1,2-dihydrophenyl)acetyl-CoA isomerase: NCG89_07980, NCG89_13605, NCG89_15150, NCG89_15665.
- 3-Oxo-5,6-dehydrosuberyl-CoA <=> 5-Carboxy-2-pentenoyl-CoA. 3-Oxo-5,6-dehydrosuberyl-CoA + CoA <=> 5-Carboxy-2-pentenoyl-CoA + Acetyl-CoA (R09839, EC 2.3.1.223). Catalysed by 2-(1,2-epoxy-1,2-dihydrophenyl)acetyl-CoA isomerase: NCG89_07980, NCG89_13605, NCG89_15150, NCG89_15665.
- 5-Carboxy-2-pentenoyl-CoA <=> (3S)-3-Hydroxyadipyl-CoA. 5-Carboxy-2-pentenoyl-CoA + H2O <=> (3S)-3-Hydroxyadipyl-CoA (R06942, EC 4.2.1.17). Catalysed by enoyl-CoA hydratase: NCG89_13760; 3-hydroxyacyl-CoA dehydrogenase / enoyl-CoA hydratase / 3-hydroxybutyryl-CoA epimerase: NCG89_13920; 3-hydroxyacyl-CoA dehydrogenase / enoyl-CoA hydratase / 3-hydroxybutyryl-CoA epimerase / enoyl-CoA isomerase: fadB, NCG89_13680.
- (3S)-3-Hydroxyadipyl-CoA <=> 3-Oxoadipyl-CoA. (3S)-3-Hydroxyadipyl-CoA + NAD+ <=> 3-Oxoadipyl-CoA + NADH + H+ (R06941, EC 1.1.1.157, 1.1.1.35). Catalysed by 3-hydroxybutyryl-CoA dehydrogenase: NCG89_13765; 3-hydroxyacyl-CoA dehydrogenase / enoyl-CoA hydratase / 3-hydroxybutyryl-CoA epimerase: NCG89_13920; 3-hydroxyacyl-CoA dehydrogenase / enoyl-CoA hydratase / 3-hydroxybutyryl-CoA epimerase / enoyl-CoA isomerase: fadB, NCG89_13680.
- 3-Oxoadipyl-CoA <=> Succinyl-CoA. Succinyl-CoA + Acetyl-CoA <=> CoA + 3-Oxoadipyl-CoA (R00829, EC 2.3.1.16). Catalysed by acetyl-CoA acyltransferase: fadA, NCG89_03930.
- Coproporphyrin III <=> Fe-coproporphyrin III. Fe-coproporphyrin III + 2 H+ <=> Coproporphyrin III + Fe2+ (R11329, EC 4.99.1.9). Catalysed by protoporphyrin/coproporphyrin ferrochelatase: hemH.
- Pyruvate <=> L-Alanine. L-Alanine + 2-Oxoglutarate <=> Pyruvate + L-Glutamate (R00258, EC 2.6.1.2). Catalysed by alanine-synthesizing transaminase: NCG89_00570.
- N-Acetyl-L-citrulline <=> L-Citrulline. N-Acetyl-L-citrulline + H2O <=> Acetate + L-Citrulline (R09107, EC 3.5.1.16). Catalysed by acetylornithine deacetylase: argE.
- Anthraniloyl-CoA <=> 2-Methylquinolin-4-ol. Anthraniloyl-CoA + 2 Malonyl-CoA <=> 2-Methylquinolin-4-ol + 3 CO2 + 3 CoA (R12049, EC 2.3.1.-). Catalysed by acyl carrier protein: acpP (NCG89_01010).
- Indoleglycerol phosphate <=> Indole. Indoleglycerol phosphate <=> Indole + D-Glyceraldehyde 3-phosphate (R02340, EC 4.2.1.20). Catalysed by tryptophan synthase alpha chain: trpA; tryptophan synthase beta chain: trpB.
- D-4'-Phosphopantothenate <=> (R)-4'-Phosphopantothenoyl-L-cysteine. CTP + D-4'-Phosphopantothenate + L-Cysteine <=> CMP + Diphosphate + (R)-4'-Phosphopantothenoyl-L-cysteine (R04231, EC 6.3.2.5). Catalysed by phosphopantothenoylcysteine decarboxylase / phosphopantothenate---cysteine ligase: coaBC (NCG89_08785).
- (R)-4'-Phosphopantothenoyl-L-cysteine <=> Pantetheine 4'-phosphate. (R)-4'-Phosphopantothenoyl-L-cysteine <=> Pantetheine 4'-phosphate + CO2 (R03269, EC 4.1.1.36). Catalysed by phosphopantothenoylcysteine decarboxylase / phosphopantothenate---cysteine ligase: coaBC.
- Pantetheine 4'-phosphate <=> Dephospho-CoA. ATP + Pantetheine 4'-phosphate <=> Diphosphate + Dephospho-CoA (R03035, EC 2.7.7.3). Catalysed by pantetheine-phosphate adenylyltransferase: coaD (NCG89_11420).
- Acetyl phosphate <=> Acetyl-CoA. Acetyl-CoA + Orthophosphate <=> CoA + Acetyl phosphate (R00230, EC 2.3.1.8). Catalysed by phosphate acetyltransferase: pta (NCG89_07275).
- Acetate <=> Acetyl-CoA. ATP + Acetate + CoA <=> AMP + Diphosphate + Acetyl-CoA (R00235, EC 6.2.1.1). Catalysed by acetyl-CoA synthetase: acs (NCG89_07880).
- D-Glucose 1-phosphate <=> UDP-glucose. UTP + D-Glucose 1-phosphate <=> Diphosphate + UDP-glucose (R00289, EC 2.7.7.9). Catalysed by UTP--glucose-1-phosphate uridylyltransferase: galU (NCG89_07405).
- 5,10-Methylenetetrahydrofolate <=> 5-Methyltetrahydrofolate. 5-Methyltetrahydrofolate + NAD+ <=> 5,10-Methylenetetrahydrofolate + NADH + H+ (R07168, EC 1.5.1.54). Catalysed by methylenetetrahydrofolate reductase (NADH): metF (NCG89_11080).
- Thiamin monophosphate <=> Thiamine. Thiamin monophosphate + H2O <=> Thiamine + Orthophosphate (R02135, EC 3.1.3.1, 3.1.3.100). Catalysed by alkaline phosphatase: NCG89_04085; ribosome biogenesis GTPase / thiamine phosphate phosphatase: rsgA (NCG89_13060).
- 2-trans,6-trans-Farnesal <=> Farnesoic acid. 2-trans,6-trans-Farnesal + NAD+ + H2O <=> Farnesoic acid + NADH + H+ (R08146, EC 1.2.1.3). Catalysed by aldehyde dehydrogenase (NAD+): NCG89_10520, NCG89_13675, NCG89_15650.
- L-Threonine <=> 2-Oxobutanoate. L-Threonine <=> 2-Oxobutanoate + Ammonia (R00996, EC 4.3.1.19). Catalysed by threonine dehydratase: ilvA (NCG89_11220).
- 7,8-Dihydroneopterin 3'-triphosphate <=> 6-Pyruvoyltetrahydropterin. 7,8-Dihydroneopterin 3'-triphosphate <=> 6-Pyruvoyltetrahydropterin + Triphosphate (R04286, EC 4.2.3.12). Catalysed by 6-pyruvoyltetrahydropterin/6-carboxytetrahydropterin synthase: NCG89_13495, queD.
- Ammonia <=> L-Glutamine. ATP + L-Glutamate + Ammonia <=> ADP + Orthophosphate + L-Glutamine (R00253, EC 6.3.1.2). Catalysed by glutamine synthetase: glnA (NCG89_08055), NCG89_09330.
- (2R)-3-Sulfolactate <=> 3-Sulfopyruvate. (2R)-3-Sulfolactate + NAD+ <=> 3-Sulfopyruvate + NADH + H+ (R07136, EC 1.1.1.37). Catalysed by malate dehydrogenase: NCG89_16665.
- Sedoheptulose 7-phosphate <=> D-glycero-beta-D-manno-Heptose 7-phosphate (R05645, EC 5.3.1.28). Catalysed by D-sedoheptulose 7-phosphate isomerase: NCG89_05795.
- L-Tyrosine <=> 3-(4-Hydroxyphenyl)pyruvate. L-Tyrosine + 2-Oxoglutarate <=> 3-(4-Hydroxyphenyl)pyruvate + L-Glutamate (R00734, EC 2.6.1.9). Catalysed by histidinol-phosphate aminotransferase: hisC.
- O-Phospho-L-homoserine <=> L-Threonine. O-Phospho-L-homoserine + H2O <=> L-Threonine + Orthophosphate (R01466, EC 4.2.3.1). Catalysed by threonine synthase: thrC (NCG89_02315).
- Dephospho-CoA <=> CoA. ATP + Dephospho-CoA <=> ADP + CoA (R00130, EC 2.7.1.24). Catalysed by dephospho-CoA kinase: coaE (NCG89_05670).
- D-Galacturonate <=> D-Tagaturonate (R01983, EC 5.3.1.12). Catalysed by glucuronate isomerase: uxaC.
- L-Serine <=> Pyruvate. L-Serine <=> Pyruvate + Ammonia (R00220, EC 4.3.1.19). Catalysed by threonine dehydratase: ilvA.
- 3-Aminopropanal <=> beta-Alanine. 3-Aminopropanal + NAD+ + H2O <=> beta-Alanine + NADH + H+ (R00904, EC 1.2.1.3). Catalysed by aldehyde dehydrogenase (NAD+): NCG89_10520, NCG89_13675, NCG89_15650.
- 8-Amino-7-(carboxyamino)nonanoate <=> Dethiobiotin. 8-Amino-7-(carboxyamino)nonanoate + ATP <=> Dethiobiotin + ADP + Orthophosphate (R12934, EC 6.3.3.3). Catalysed by dethiobiotin synthetase: bioD.
- UDP-N-acetyl-alpha-D-glucosamine <=> UDP-N-acetyl-2-amino-2-deoxy-D-glucuronate. UDP-N-acetyl-alpha-D-glucosamine + 2 NAD+ + H2O <=> UDP-N-acetyl-2-amino-2-deoxy-D-glucuronate + 2 NADH + 2 H+ (R00421, EC 1.1.1.136). Catalysed by UDP-N-acetyl-D-glucosamine dehydrogenase: NCG89_05590.
- S-Adenosyl-L-homocysteine <=> L-Homocysteine. S-Adenosyl-L-homocysteine + H2O <=> Adenosine + L-Homocysteine (R00192, EC 3.13.2.1). Catalysed by adenosylhomocysteinase: ahcY (NCG89_11085).
- 1D-myo-Inositol 3-phosphate <=> myo-Inositol. 1D-myo-Inositol 3-phosphate + H2O <=> myo-Inositol + Orthophosphate (R01187, EC 3.1.3.25). Catalysed by myo-inositol-1(or 4)-monophosphatase: NCG89_02230.
- L-Arginine <=> Agmatine. L-Arginine <=> Agmatine + CO2 (R00566, EC 4.1.1.19). Catalysed by arginine decarboxylase: NCG89_03745; arginine decarboxylase: speA (NCG89_14165).
- N4-Acetylaminobutanal <=> 4-Acetamidobutanoate. N4-Acetylaminobutanal + NAD+ + H2O <=> 4-Acetamidobutanoate + NADH + H+ (R05050, EC 1.2.1.3). Catalysed by aldehyde dehydrogenase (NAD+): NCG89_10520, NCG89_13675, NCG89_15650.
- (S)-Malate <=> Pyruvate + CO2. (S)-Malate + NADP+ <=> Pyruvate + CO2 + NADPH + H+ (R00216, EC 1.1.1.40). Catalysed by malate dehydrogenase (oxaloacetate-decarboxylating)(NADP+): NCG89_09030.
- Benzoyl-CoA <=> Cyclohexa-1,5-diene-1-carbonyl-CoA. Benzoyl-CoA + Reduced ferredoxin + 2 ATP + 2 H2O <=> Cyclohexa-1,5-diene-1-carbonyl-CoA + Oxidized ferredoxin + 2 Orthophosphate + 2 ADP (R02451, EC 1.3.7.8). Catalysed by benzoyl-CoA reductase subunit B: NCG89_10770.
- sn-Glycerol 3-phosphate <=> 1-Acyl-sn-glycerol 3-phosphate. sn-Glycerol 3-phosphate + Acyl-CoA <=> 1-Acyl-sn-glycerol 3-phosphate + CoA (R00851, EC 2.3.1.15). Catalysed by glycerol-3-phosphate O-acyltransferase: plsB (NCG89_03535), NCG89_14380.
- 1-Acyl-sn-glycerol 3-phosphate <=> Phosphatidate. Phosphatidate + CoA <=> 1-Acyl-sn-glycerol 3-phosphate + Acyl-CoA (R02241, EC 2.3.1.51). Catalysed by 1-acyl-sn-glycerol-3-phosphate acyltransferase: NCG89_09725; TAG lipase / steryl ester hydrolase / phospholipase A2 / LPA acyltransferase: NCG89_02665, NCG89_14390.
- 1,2-Diacyl-sn-glycerol <=> Triacylglycerol. Triacylglycerol + CoA <=> 1,2-Diacyl-sn-glycerol + Acyl-CoA (R02251, EC 2.3.1.20). Catalysed by wax synthase / diacylglycerol O-acyltransferase: NCG89_09185, NCG89_13960.
- 2,5-Dioxopentanoate <=> 2-Oxoglutarate. 2,5-Dioxopentanoate + NADP+ + H2O <=> 2-Oxoglutarate + NADPH + H+ (R00264, EC 1.2.1.3). Catalysed by aldehyde dehydrogenase (NAD+): NCG89_10520, NCG89_13675, NCG89_15650.
- (S)-1-Pyrroline-5-carboxylate <=> L-Proline. L-Proline + NAD+ <=> (S)-1-Pyrroline-5-carboxylate + NADH + H+ (R01248, EC 1.5.1.2). Catalysed by pyrroline-5-carboxylate reductase: proC.
- Sedoheptulose 7-phosphate <=> D-glycero-alpha-D-manno-Heptose 7-phosphate (R09769, EC 5.3.1.28). Catalysed by D-sedoheptulose 7-phosphate isomerase: NCG89_05795.
- Prephenate <=> Phenylpyruvate. Prephenate <=> Phenylpyruvate + H2O + CO2 (R01373, EC 4.2.1.51). Catalysed by chorismate mutase / prephenate dehydratase: pheA.
- Phenylpyruvate <=> L-Phenylalanine. L-Phenylalanine + 2-Oxoglutarate <=> Phenylpyruvate + L-Glutamate (R00694, EC 2.6.1.9). Catalysed by histidinol-phosphate aminotransferase: hisC.
- Prephenate <=> 3-(4-Hydroxyphenyl)pyruvate. Prephenate + NAD+ <=> 3-(4-Hydroxyphenyl)pyruvate + CO2 + NADH + H+ (R01728, EC 1.3.1.12). Catalysed by cyclohexadieny/prephenate dehydrogenase / 3-phosphoshikimate 1-carboxyvinyltransferase: aroA.
- Succinate semialdehyde <=> Succinate. Succinate semialdehyde + NAD+ + H2O <=> Succinate + NADH + H+ (R00713, EC 1.2.1.16). Catalysed by succinate-semialdehyde dehydrogenase / glutarate-semialdehyde dehydrogenase: NCG89_06945, NCG89_12720.
- Succinate semialdehyde <=> Succinate. Succinate semialdehyde + NADP+ + H2O <=> Succinate + NADPH + H+ (R00714, EC 1.2.1.16, 1.2.1.79). Catalysed by succinate-semialdehyde dehydrogenase / glutarate-semialdehyde dehydrogenase: NCG89_06945, NCG89_12720.
- p-Cymene <=> p-Cumic alcohol. p-Cymene + Oxygen + 2 Reduced ferredoxin + 2 H+ <=> p-Cumic alcohol + 2 Oxidized ferredoxin + H2O (R05266, EC 1.14.15.25). Catalysed by p-cymene methyl-monooxygenase: NCG89_08620.
- 4-Isopropylbenzaldehyde <=> p-Cumate. 4-Isopropylbenzaldehyde + NAD+ + H2O <=> p-Cumate + NADH + H+ (R05235, EC 1.2.1.29). Catalysed by p-cumic aldehyde dehydrogenase: NCG89_08025.
- Benzyl alcohol <=> Benzaldehyde. Benzyl alcohol + NAD+ <=> Benzaldehyde + NADH + H+ (R01763, EC 1.1.1.90). Catalysed by aryl-alcohol dehydrogenase: NCG89_14365, NCG89_15655.
- L-Arogenate <=> L-Phenylalanine. L-Arogenate <=> L-Phenylalanine + H2O + CO2 (R00691, EC 4.2.1.51). Catalysed by chorismate mutase / prephenate dehydratase: pheA.
- L-Ornithine <=> Putrescine. L-Ornithine <=> Putrescine + CO2 (R00670, EC 4.1.1.17). Catalysed by ornithine decarboxylase: NCG89_03755.
- UDP-N-acetyl-alpha-D-glucosamine <=> UDP-N-acetyl-D-mannosamine (R00420, EC 5.1.3.14). Catalysed by UDP-N-acetylglucosamine 2-epimerase (non-hydrolysing): NCG89_05595.
- Hexadecanoic acid <=> Palmitoyl-CoA. ATP + Hexadecanoic acid + CoA <=> AMP + Palmitoyl-CoA + Diphosphate (R01280, EC 6.2.1.3). Catalysed by long-chain-fatty-acid---CoA ligase: NCG89_02025, NCG89_10725.
- D-Ribose 5-phosphate <=> 5-Phospho-alpha-D-ribose 1-diphosphate. ATP + D-Ribose 5-phosphate <=> AMP + 5-Phospho-alpha-D-ribose 1-diphosphate (R01049, EC 2.7.6.1). Catalysed by ribose-phosphate pyrophosphokinase: NCG89_06065.
- 2-Oxoadipate <=> Glutaryl-CoA. 2-Oxoadipate + CoA + NAD+ <=> Glutaryl-CoA + CO2 + NADH + H+ (R01933, EC 1.2.1.-). Catalysed by dihydrolipoyl dehydrogenase: lpdA; 2-oxoglutarate dehydrogenase E2 component (dihydrolipoamide succinyltransferase): odhB.
- Malonyl-[acyl-carrier protein] + Hexadecanoyl-[acp] <=> 3-Oxostearoyl-[acp]. Hexadecanoyl-[acp] + Malonyl-[acyl-carrier protein] <=> 3-Oxostearoyl-[acp] + Acyl-carrier protein + CO2 (R07762, EC 2.3.1.179, 2.3.1.41). Catalysed by 3-oxoacyl-[acyl-carrier-protein] synthase I: fabB; 3-oxoacyl-[acyl-carrier-protein] synthase II: fabF.
- 3-Oxostearoyl-[acp] <=> (3R)-3-Hydroxyoctadecanoyl-[acyl-carrier protein]. 3-Oxostearoyl-[acp] + NADPH + H+ <=> (3R)-3-Hydroxyoctadecanoyl-[acyl-carrier protein] + NADP+ (R07763, EC 1.1.1.100). Catalysed by 3-oxoacyl-[acyl-carrier protein] reductase: fabG, NCG89_03370, NCG89_15125, NCG89_16635.
- (3R)-3-Hydroxyoctadecanoyl-[acyl-carrier protein] <=> (2E)-Octadecenoyl-[acp]. (3R)-3-Hydroxyoctadecanoyl-[acyl-carrier protein] <=> (2E)-Octadecenoyl-[acp] + H2O (R07764, EC 2.3.1.-, 4.2.1.-). Catalysed by 3-hydroxyacyl-[acyl-carrier-protein] dehydratase: fabZ.
- Retinol <=> Retinal. Retinol + NAD+ <=> Retinal + NADH + H+ (R02124, EC 1.1.1.1). Catalysed by S-(hydroxymethyl)glutathione dehydrogenase / alcohol dehydrogenase: NCG89_03620.
- Pantetheine 4'-phosphate <=> Dephospho-CoA. Dephospho-CoA + H2O <=> Pantetheine 4'-phosphate + AMP (R03036, EC 3.6.1.9). Catalysed by nucleoside triphosphate diphosphatase: mazG (NCG89_02465).
